Pathway: Carbon metabolism - Neisseria meningitidis NZ-05/33 (serogroup B)
KEGG pathway nmz01200
Organism: Neisseria meningitidis NZ-05/33 (serogroup B) (Prokaryotes > Bacteria > Betaproteobacteria > Neisseria)
Derived from the reference map by orthology, which does not show that the pathway is active here.
Class: Pathway map

Carbon metabolism is the most basic aspect of life. This map presents an overall view of central carbon metabolism, where the number of carbons is shown for each compound denoted by a circle, excluding a cofactor (CoA, CoM, THF, or THMPT) that is replaced by an asterisk. The map contains carbon utilization pathways of glycolysis (map00010), pentose phosphate pathway (map00030), and citrate cycle (map00020), and six known carbon fixation pathways (map00710 and map00720) as well as some pathways of methane metabolism (map00680). The six carbon fixation pathways are: (1) reductive pentose phosphate cycle (Calvin cycle) in plants and cyanobacteria that perform oxygenic photosynthesis, (2) reductive citrate cycle in photosynthetic green sulfur bacteria and some chemolithoautotrophs, (3) 3-hydroxypropionate bi-cycle in photosynthetic green nonsulfur bacteria, two variants of 4-hydroxybutyrate pathways in Crenarchaeota called (4) hydroxypropionate-hydroxybutyrate cycle and (5) dicarboxylate-hydroxybutyrate cycle, and (6) reductive acetyl-CoA pathway in methanogenic bacteria.

## Pentose phosphate pathway (Pentose phosphate cycle) (module M00004, complete in this genome)
1. beta-D-Glucose 6-phosphate => D-Glucono-1,5-lactone 6-phosphate. beta-D-Glucose 6-phosphate + NADP+ <=> D-Glucono-1,5-lactone 6-phosphate + NADPH + H+ (R02736, EC 1.1.1.363, 1.1.1.49). Catalysed by glucose-6-phosphate 1-dehydrogenase: zwf (NMBNZ0533_1379). Alternatively: beta-D-Glucose 6-phosphate + NAD+ <=> D-Glucono-1,5-lactone 6-phosphate + NADH + H+ (R10907, EC 1.1.1.363). Catalysed by glucose-6-phosphate 1-dehydrogenase: zwf.
2. D-Glucono-1,5-lactone 6-phosphate => 6-Phospho-D-gluconate. D-Glucono-1,5-lactone 6-phosphate + H2O <=> 6-Phospho-D-gluconate (R02035, EC 3.1.1.31). Catalysed by 6-phosphogluconolactonase: pgl (NMBNZ0533_1378).
3. 6-Phospho-D-gluconate => D-Ribulose 5-phosphate. 6-Phospho-D-gluconate + NADP+ <=> D-Ribulose 5-phosphate + CO2 + NADPH + H+ (R01528, EC 1.1.1.44). Catalysed by 6-phosphogluconate dehydrogenase: gnd (NMBNZ0533_0017). Alternatively: 6-Phospho-D-gluconate + NAD+ <=> D-Ribulose 5-phosphate + CO2 + NADH + H+ (R10221, EC 1.1.1.343). Catalysed by 6-phosphogluconate dehydrogenase: gnd.
4. D-Ribulose 5-phosphate <=> D-Xylulose 5-phosphate (R01529, EC 5.1.3.1). Catalysed by ribulose-phosphate 3-epimerase: rpe (NMBNZ0533_1210).
5. From the product of step 3: D-Ribulose 5-phosphate <=> D-Ribose 5-phosphate. D-Ribose 5-phosphate <=> D-Ribulose 5-phosphate (R01056, EC 5.3.1.6). Catalysed by ribose 5-phosphate isomerase A: rpiA (NMBNZ0533_1486).
6. D-Ribose 5-phosphate + D-Xylulose 5-phosphate <=> Sedoheptulose 7-phosphate + D-Glyceraldehyde 3-phosphate. Sedoheptulose 7-phosphate + D-Glyceraldehyde 3-phosphate <=> D-Ribose 5-phosphate + D-Xylulose 5-phosphate (R01641, EC 2.2.1.1). Catalysed by transketolase: tkt (NMBNZ0533_1437).
7. Sedoheptulose 7-phosphate + D-Glyceraldehyde 3-phosphate <=> D-Erythrose 4-phosphate + D-Fructose 6-phosphate (R08575, EC 2.2.1.2). Catalysed by transaldolase: tal (NMBNZ0533_1895).
8. D-Erythrose 4-phosphate + D-Xylulose 5-phosphate <=> D-Fructose 6-phosphate + D-Glyceraldehyde 3-phosphate. D-Fructose 6-phosphate + D-Glyceraldehyde 3-phosphate <=> D-Erythrose 4-phosphate + D-Xylulose 5-phosphate (R01067, EC 2.2.1.1). Catalysed by transketolase: tkt.
9. D-Fructose 6-phosphate <=> alpha-D-Glucose 6-phosphate. alpha-D-Glucose 6-phosphate <=> D-Fructose 6-phosphate (R13199, EC 5.3.1.9). Catalysed by glucose-6-phosphate isomerase: pgi (NMBNZ0533_1375), NMBNZ0533_1911.
10. alpha-D-Glucose 6-phosphate <=> beta-D-Glucose 6-phosphate (R02739, EC 5.3.1.9). Catalysed by glucose-6-phosphate isomerase: pgi, NMBNZ0533_1911.

## Citrate cycle (TCA cycle, Krebs cycle) (module M00009, complete in this genome)
1. Acetyl-CoA + Oxaloacetate <=> Citrate. Citrate + CoA <=> Acetyl-CoA + H2O + Oxaloacetate (R00351, EC 2.3.3.1, 2.3.3.5). Catalysed by citrate synthase: gltA (NMBNZ0533_1003); 2-methylcitrate synthase: prpC (NMBNZ0533_1819).
2. Citrate => Isocitrate. Citrate <=> cis-Aconitate + H2O (R01325, EC 4.2.1.3). Catalysed by aconitate hydratase 2 / 2-methylisocitrate dehydratase: acnB (NMBNZ0533_1545). Then: Isocitrate <=> cis-Aconitate + H2O (R01900, EC 4.2.1.3). Catalysed by aconitate hydratase 2 / 2-methylisocitrate dehydratase: acnB. Alternatively: Citrate <=> Isocitrate (R01324, EC 4.2.1.3). Catalysed by aconitate hydratase 2 / 2-methylisocitrate dehydratase: acnB.
3. Isocitrate => 2-Oxoglutarate. Isocitrate + NADP+ <=> Oxalosuccinate + NADPH + H+ (R01899, EC 1.1.1.42). Catalysed by isocitrate dehydrogenase: NMBNZ0533_0971. Then: Oxalosuccinate <=> 2-Oxoglutarate + CO2 (R00268, EC 1.1.1.42). Catalysed by isocitrate dehydrogenase: NMBNZ0533_0971. Alternatively: Isocitrate + NADP+ <=> 2-Oxoglutarate + CO2 + NADPH + H+ (R00267, EC 1.1.1.42). Catalysed by isocitrate dehydrogenase: NMBNZ0533_0971.
4. 2-Oxoglutarate + Enzyme N6-(lipoyl)lysine => [Dihydrolipoyllysine-residue succinyltransferase] S-succinyldihydrolipoyllysine. 2-Oxoglutarate + Thiamin diphosphate <=> 3-Carboxy-1-hydroxypropyl-ThPP + CO2 (R00621, EC 1.2.4.2). Catalysed by 2-oxoglutarate dehydrogenase E1 component: sucA (NMBNZ0533_1004). Then: 3-Carboxy-1-hydroxypropyl-ThPP + Enzyme N6-(lipoyl)lysine <=> [Dihydrolipoyllysine-residue succinyltransferase] S-succinyldihydrolipoyllysine + Thiamin diphosphate (R03316, EC 1.2.4.2). Catalysed by 2-oxoglutarate dehydrogenase E1 component: sucA. Alternatively: 2-Oxoglutarate + Enzyme N6-(lipoyl)lysine <=> [Dihydrolipoyllysine-residue succinyltransferase] S-succinyldihydrolipoyllysine + CO2 (R01700, EC 1.2.4.2). Catalysed by 2-oxoglutarate dehydrogenase E1 component: sucA.
5. [Dihydrolipoyllysine-residue succinyltransferase] S-succinyldihydrolipoyllysine => Succinyl-CoA + Enzyme N6-(dihydrolipoyl)lysine. Succinyl-CoA + Enzyme N6-(dihydrolipoyl)lysine <=> CoA + [Dihydrolipoyllysine-residue succinyltransferase] S-succinyldihydrolipoyllysine (R02570, EC 2.3.1.61). Catalysed by 2-oxoglutarate dehydrogenase E2 component (dihydrolipoamide succinyltransferase): sucB (NMBNZ0533_1005).
6. Enzyme N6-(dihydrolipoyl)lysine => Enzyme N6-(lipoyl)lysine. Enzyme N6-(dihydrolipoyl)lysine + NAD+ <=> Enzyme N6-(lipoyl)lysine + NADH + H+ (R07618, EC 1.8.1.4). Catalysed by dihydrolipoyl dehydrogenase: NMBNZ0533_0997, NMBNZ0533_1006, NMBNZ0533_1331.
7. Succinyl-CoA <=> Succinate. ATP + Succinate + CoA <=> ADP + Orthophosphate + Succinyl-CoA (R00405, EC 6.2.1.5). Catalysed by succinyl-CoA synthetase alpha subunit: sucD (NMBNZ0533_1009); succinyl-CoA synthetase beta subunit: sucC (NMBNZ0533_1008).
8. Succinate <=> Fumarate. Quinone + Succinate <=> Hydroquinone + Fumarate (R02164, EC 1.3.5.1). Catalysed by succinate dehydrogenase flavoprotein subunit: sdhA (NMBNZ0533_1000); succinate dehydrogenase iron-sulfur subunit: sdhB (NMBNZ0533_1001); succinate dehydrogenase cytochrome b subunit: sdhC (NMBNZ0533_0998); succinate dehydrogenase membrane anchor subunit: sdhD (NMBNZ0533_0999).
9. Fumarate <=> (S)-Malate. (S)-Malate <=> Fumarate + H2O (R01082, EC 4.2.1.2). Catalysed by fumarate hydratase, class I: fumB (NMBNZ0533_1589); fumarate hydratase, class II: fumC (NMBNZ0533_1438).
10. (S)-Malate => Oxaloacetate. (S)-Malate + Quinone <=> Oxaloacetate + Hydroquinone (R00361, EC 1.1.5.4). Catalysed by malate dehydrogenase (quinone): mqo (NMBNZ0533_2032).

## Glycolysis, core module involving three-carbon compounds (module M00002, complete in this genome)
1. Glycerone phosphate <=> D-Glyceraldehyde 3-phosphate. D-Glyceraldehyde 3-phosphate <=> Glycerone phosphate (R01015, EC 5.3.1.1). Catalysed by triosephosphate isomerase (TIM): tpiA (NMBNZ0533_0441).
2. D-Glyceraldehyde 3-phosphate <=> 3-Phospho-D-glyceroyl phosphate. D-Glyceraldehyde 3-phosphate + Orthophosphate + NAD+ <=> 3-Phospho-D-glyceroyl phosphate + NADH + H+ (R01061, EC 1.2.1.12). Catalysed by glyceraldehyde 3-phosphate dehydrogenase (phosphorylating): NMBNZ0533_0209, gap (NMBNZ0533_2085).
3. 3-Phospho-D-glyceroyl phosphate <=> 3-Phospho-D-glycerate. ATP + 3-Phospho-D-glycerate <=> ADP + 3-Phospho-D-glyceroyl phosphate (R01512, EC 2.7.2.3). Catalysed by phosphoglycerate kinase: pgk (NMBNZ0533_0010).
4. 3-Phospho-D-glycerate <=> 2-Phospho-D-glycerate. 2-Phospho-D-glycerate <=> 3-Phospho-D-glycerate (R01518, EC 5.4.2.11). Catalysed by 2,3-bisphosphoglycerate-dependent phosphoglycerate mutase: gpm (NMBNZ0533_1579).
5. 2-Phospho-D-glycerate <=> Phosphoenolpyruvate. 2-Phospho-D-glycerate <=> Phosphoenolpyruvate + H2O (R00658, EC 4.2.1.11). Catalysed by enolase 1/2/3: eno (NMBNZ0533_1275).
6. Phosphoenolpyruvate => Pyruvate. ATP + Pyruvate <=> ADP + Phosphoenolpyruvate (R00200, EC 2.7.1.40). Catalysed by pyruvate kinase: pyk (NMBNZ0533_0095).

## Methylcitrate cycle (module M00982, complete in this genome)
1. Oxaloacetate + Propanoyl-CoA <=> 2-Methylcitrate. 2-Methylcitrate + CoA <=> Propanoyl-CoA + Oxaloacetate + H2O (R00931, EC 2.3.3.5). Catalysed by 2-methylcitrate synthase: prpC.
2. 2-Methylcitrate => 2-Methyl-trans-aconitate. 2-Methylcitrate <=> 2-Methyl-trans-aconitate + H2O (R11263, EC 4.2.1.117). Catalysed by 2-methylcitrate dehydratase (2-methyl-trans-aconitate forming): acnD (NMBNZ0533_1816).
3. 2-Methyl-trans-aconitate <=> (Z)-But-2-ene-1,2,3-tricarboxylate (R11264, EC 5.3.3.-). Catalysed by 2-methylaconitate isomerase: prpF (NMBNZ0533_1815).
4. (Z)-But-2-ene-1,2,3-tricarboxylate <=> (2S,3R)-3-Hydroxybutane-1,2,3-tricarboxylate. (2S,3R)-3-Hydroxybutane-1,2,3-tricarboxylate <=> (Z)-But-2-ene-1,2,3-tricarboxylate + H2O (R04425, EC 4.2.1.99). Catalysed by aconitate hydratase 2 / 2-methylisocitrate dehydratase: acnB.
5. (2S,3R)-3-Hydroxybutane-1,2,3-tricarboxylate <=> Succinate. (2S,3R)-3-Hydroxybutane-1,2,3-tricarboxylate <=> Pyruvate + Succinate (R00409, EC 4.1.3.30). Catalysed by methylisocitrate lyase: prpB (NMBNZ0533_1820).
6. Succinate <=> Fumarate. Reaction R02164 (sdhA, sdhB, sdhC, sdhD), as in step 8 of module M00009.
7. Fumarate <=> (S)-Malate. Reaction R01082 (fumB, fumC), as in step 9 of module M00009.
8. (S)-Malate => Oxaloacetate. Reaction R00361 (mqo), as in step 10 of module M00009.

## Entner-Doudoroff pathway, glucose-6P => glyceraldehyde-3P + pyruvate (module M00008, complete in this genome)
1. beta-D-Glucose 6-phosphate => D-Glucono-1,5-lactone 6-phosphate. Reaction R02736 (zwf), as in step 1 of module M00004.
2. D-Glucono-1,5-lactone 6-phosphate => 6-Phospho-D-gluconate. Reaction R02035 (pgl), as in step 2 of module M00004.
3. 6-Phospho-D-gluconate => 2-Dehydro-3-deoxy-6-phospho-D-gluconate. 6-Phospho-D-gluconate <=> 2-Dehydro-3-deoxy-6-phospho-D-gluconate + H2O (R02036, EC 4.2.1.12). Catalysed by phosphogluconate dehydratase: edd (NMBNZ0533_1380).
4. 2-Dehydro-3-deoxy-6-phospho-D-gluconate <=> D-Glyceraldehyde 3-phosphate + Pyruvate (R05605, EC 4.1.2.14). Catalysed by 2-dehydro-3-deoxyphosphogluconate aldolase / (4S)-4-hydroxy-2-oxoglutarate aldolase: eda (NMBNZ0533_1381).

## Glycine cleavage system (module M00621, complete in this genome)
1. Glycine + Lipoylprotein <=> [Protein]-S8-aminomethyldihydrolipoyllysine + CO2 (R03425, EC 1.4.4.2). Catalysed by glycine cleavage system P protein (glycine dehydrogenase): gcvP (NMBNZ0533_1654).
2. [Protein]-S8-aminomethyldihydrolipoyllysine + Tetrahydrofolate <=> Dihydrolipoylprotein + 5,10-Methylenetetrahydrofolate + Ammonia (R04125, EC 2.1.2.10). Catalysed by glycine cleavage system T protein (aminomethyltransferase): gcvT (NMBNZ0533_0613).
3. Dihydrolipoylprotein => Lipoylprotein. Dihydrolipoylprotein + NAD+ <=> Lipoylprotein + NADH + H+ (R03815, EC 1.8.1.4). Catalysed by dihydrolipoyl dehydrogenase: NMBNZ0533_0997, NMBNZ0533_1006, NMBNZ0533_1331.
4. From the substrate of step 2: Glycine + Tetrahydrofolate => Ammonia + 5,10-Methylenetetrahydrofolate. Glycine + Tetrahydrofolate + NAD+ <=> 5,10-Methylenetetrahydrofolate + Ammonia + CO2 + NADH + H+ (R01221, EC 1.4.1.27). Catalysed by glycine cleavage system P protein (glycine dehydrogenase): gcvP; dihydrolipoyl dehydrogenase: NMBNZ0533_0997, NMBNZ0533_1006, NMBNZ0533_1331; glycine cleavage system T protein (aminomethyltransferase): gcvT; glycine cleavage system H protein: gcvH (NMBNZ0533_0614).

## Cysteine biosynthesis, serine => cysteine (module M00021, complete in this genome)
1. L-Serine => O-Acetyl-L-serine. L-Serine + Acetyl-CoA <=> O-Acetyl-L-serine + CoA (R00586, EC 2.3.1.30). Catalysed by serine O-acetyltransferase: cysE (NMBNZ0533_0599).
2. O-Acetyl-L-serine + Hydrogen sulfide => L-Cysteine. O-Acetyl-L-serine + Hydrogen sulfide <=> L-Cysteine + Acetate (R00897, EC 2.5.1.47). Catalysed by cysteine synthase: cysK (NMBNZ0533_0814).

## Phosphate acetyltransferase-acetate kinase pathway, acetyl-CoA => acetate (module M00579, complete in this genome)
1. Acetyl-CoA <=> Acetyl phosphate. Acetyl-CoA + Orthophosphate <=> CoA + Acetyl phosphate (R00230, EC 2.3.1.8). Catalysed by phosphate acetyltransferase: pta (NMBNZ0533_0674).
2. Acetyl phosphate <=> Acetate. ATP + Acetate <=> ADP + Acetyl phosphate (R00315, EC 2.7.2.1). Catalysed by acetate kinase: NMBNZ0533_1494, ackA (NMBNZ0533_1814).

## Reductive pentose phosphate cycle (Calvin cycle) (module M00165, partly present)
1. CO2 + D-Ribulose 1,5-bisphosphate => 3-Phospho-D-glycerate. Reaction R00024. No gene is listed for this step.
2. 3-Phospho-D-glycerate <=> 3-Phospho-D-glyceroyl phosphate. Reaction R01512 (pgk), as in step 3 of module M00002.
3. 3-Phospho-D-glyceroyl phosphate <=> D-Glyceraldehyde 3-phosphate. Reaction R01061 (NMBNZ0533_0209, gap), as in step 2 of module M00002.
4. D-Glyceraldehyde 3-phosphate <=> Glycerone phosphate. Reaction R01015 (tpiA), as in step 1 of module M00002.
5. D-Glyceraldehyde 3-phosphate + Glycerone phosphate <=> D-Fructose 1,6-bisphosphate. D-Fructose 1,6-bisphosphate <=> Glycerone phosphate + D-Glyceraldehyde 3-phosphate (R01068, EC 4.1.2.13). Catalysed by fructose-bisphosphate aldolase, class II: fba (NMBNZ0533_0458).
6. D-Fructose 1,6-bisphosphate => D-Fructose 6-phosphate. D-Fructose 1,6-bisphosphate + H2O <=> D-Fructose 6-phosphate + Orthophosphate (R00762, EC 3.1.3.11). Catalysed by fructose-1,6-bisphosphatase I: NMBNZ0533_1083.
7. D-Fructose 6-phosphate + D-Glyceraldehyde 3-phosphate <=> D-Erythrose 4-phosphate + D-Xylulose 5-phosphate. Reaction R01067 (tkt), as in step 8 of module M00004.
8. D-Erythrose 4-phosphate + Glycerone phosphate => Sedoheptulose 1,7-bisphosphate. Sedoheptulose 1,7-bisphosphate <=> Glycerone phosphate + D-Erythrose 4-phosphate (R01829, EC 4.1.2.13). Catalysed by fructose-bisphosphate aldolase, class II: fba.
9. From the product of step 7: D-Erythrose 4-phosphate + D-Fructose 6-phosphate <=> Sedoheptulose 7-phosphate + D-Glyceraldehyde 3-phosphate. Reaction R08575 (tal), as in step 7 of module M00004.
10. From the product of step 8: Sedoheptulose 1,7-bisphosphate => Sedoheptulose 7-phosphate. Reaction R01845. No gene is listed for this step.
11. Sedoheptulose 7-phosphate + D-Glyceraldehyde 3-phosphate <=> D-Ribose 5-phosphate + D-Xylulose 5-phosphate. Reaction R01641 (tkt), as in step 6 of module M00004.
12. D-Ribose 5-phosphate <=> D-Ribulose 5-phosphate. Reaction R01056 (rpiA), as in step 5 of module M00004.
13. From the product of step 11: D-Xylulose 5-phosphate <=> D-Ribulose 5-phosphate. Reaction R01529 (rpe), as in step 4 of module M00004.
14. D-Ribulose 5-phosphate => D-Ribulose 1,5-bisphosphate. Reaction R01523. No gene is listed for this step.

## Serine biosynthesis, glycerate-3P => serine (module M00020, partly present)
1. 3-Phospho-D-glycerate => 3-Phosphonooxypyruvate. Reaction R01513. No gene is listed for this step.
2. 3-Phosphonooxypyruvate => O-Phospho-L-serine. O-Phospho-L-serine + 2-Oxoglutarate <=> 3-Phosphonooxypyruvate + L-Glutamate (R04173, EC 2.6.1.52). Catalysed by phosphoserine aminotransferase: serC (NMBNZ0533_1613).
3. O-Phospho-L-serine => L-Serine. O-Phospho-L-serine + H2O <=> L-Serine + Orthophosphate (R00582, EC 3.1.3.3). Catalysed by phosphoserine phosphatase: serB (NMBNZ0533_1029).

## C4-dicarboxylic acid cycle, NADP - malic enzyme type (module M00172, partly present)
1. Phosphoenolpyruvate => Oxaloacetate. Orthophosphate + Oxaloacetate <=> H2O + Phosphoenolpyruvate + CO2 (R00345, EC 4.1.1.31). Catalysed by phosphoenolpyruvate carboxylase: ppc (NMBNZ0533_1994).
2. Oxaloacetate <=> (S)-Malate. Reaction R00343. No gene is listed for this step.
3. (S)-Malate <=> Pyruvate + CO2. (S)-Malate + NADP+ <=> Pyruvate + CO2 + NADPH + H+ (R00216, EC 1.1.1.40). Catalysed by malate dehydrogenase (oxaloacetate-decarboxylating)(NADP+): maeB (NMBNZ0533_0717).
4. Pyruvate => Phosphoenolpyruvate. Reaction R00206. No gene is listed for this step.

## Further reactions
Acetyl-CoA => Malonyl-CoA. ATP + Acetyl-CoA + HCO3- <=> ADP + Orthophosphate + Malonyl-CoA (R00742, EC 6.4.1.2). Catalysed by acetyl-CoA carboxylase, biotin carboxylase subunit: accC (NMBNZ0533_0465); acetyl-CoA carboxylase carboxyl transferase subunit alpha: accA (NMBNZ0533_1151); acetyl-CoA carboxylase carboxyl transferase subunit beta: accD (NMBNZ0533_0725); acetyl-CoA carboxylase biotin carboxyl carrier protein: accB (NMBNZ0533_0466).
Pyruvate => Phosphoenolpyruvate. ATP + Pyruvate + H2O <=> AMP + Phosphoenolpyruvate + Orthophosphate (R00199, EC 2.7.9.2). Catalysed by pyruvate, water dikinase: ppsA (NMBNZ0533_0661).
alpha-D-Glucose => alpha-D-Glucose 6-phosphate. ATP + alpha-D-Glucose <=> ADP + alpha-D-Glucose 6-phosphate (R01786, EC 2.7.1.2). Catalysed by glucokinase: glk (NMBNZ0533_1377).
Hydrogen peroxide => Oxygen. 2 Hydrogen peroxide <=> Oxygen + 2 H2O (R00009, EC 1.11.1.6). Catalysed by catalase: katA (NMBNZ0533_0222).
Glycine => L-Serine. 5,10-Methylenetetrahydrofolate + Glycine + H2O <=> Tetrahydrofolate + L-Serine (R00945, EC 2.1.2.1). Catalysed by glycine hydroxymethyltransferase: glyA (NMBNZ0533_1080).
Hydroxypyruvate => D-Glycerate. D-Glycerate + NAD+ <=> Hydroxypyruvate + NADH + H+ (R01388, EC 1.1.1.29). Catalysed by glycerate dehydrogenase: hprA (NMBNZ0533_0034).
Formate + Tetrahydrofolate => 10-Formyltetrahydrofolate. Tetrahydrofolate + Formate + ATP <=> ADP + Orthophosphate + 10-Formyltetrahydrofolate (R00943, EC 6.3.4.3). Catalysed by formate--tetrahydrofolate ligase: fhs (NMBNZ0533_0483).
10-Formyltetrahydrofolate => 5,10-Methenyltetrahydrofolate. 5,10-Methenyltetrahydrofolate + H2O <=> 10-Formyltetrahydrofolate + H+ (R01655, EC 3.5.4.9). Catalysed by methylenetetrahydrofolate dehydrogenase (NADP+) / methenyltetrahydrofolate cyclohydrolase: folD (NMBNZ0533_2011).
5,10-Methenyltetrahydrofolate => 5,10-Methylenetetrahydrofolate. 5,10-Methylenetetrahydrofolate + NADP+ <=> 5,10-Methenyltetrahydrofolate + NADPH (R01220, EC 1.5.1.5). Catalysed by methylenetetrahydrofolate dehydrogenase (NADP+) / methenyltetrahydrofolate cyclohydrolase: folD.
5,10-Methylenetetrahydrofolate => 5-Methyltetrahydrofolate. 5-Methyltetrahydrofolate + NAD+ <=> 5,10-Methylenetetrahydrofolate + NADH + H+ (R07168, EC 1.5.1.54). Catalysed by methylenetetrahydrofolate reductase (NADH): metF (NMBNZ0533_0994).
D-Ribose 5-phosphate <=> 5-Phospho-alpha-D-ribose 1-diphosphate. ATP + D-Ribose 5-phosphate <=> AMP + 5-Phospho-alpha-D-ribose 1-diphosphate (R01049, EC 2.7.6.1). Catalysed by ribose-phosphate pyrophosphokinase: prs (NMBNZ0533_0922).
Pyruvate => Acetyl-CoA. Pyruvate + CoA + NAD+ <=> Acetyl-CoA + CO2 + NADH + H+ (R00209, EC 1.2.1.104). Catalysed by pyruvate dehydrogenase E1 component: aceE (NMBNZ0533_1328); dihydrolipoyl dehydrogenase: NMBNZ0533_0997, NMBNZ0533_1006, NMBNZ0533_1331; pyruvate dehydrogenase E2 component (dihydrolipoyllysine-residue acetyltransferase): aceF (NMBNZ0533_1329).
2-Oxoglutarate => Succinyl-CoA. 2-Oxoglutarate + CoA + NAD+ <=> Succinyl-CoA + CO2 + NADH + H+ (R08549, EC 1.2.1.105). Catalysed by 2-oxoglutarate dehydrogenase E1 component: sucA; dihydrolipoyl dehydrogenase: NMBNZ0533_0997, NMBNZ0533_1006, NMBNZ0533_1331; 2-oxoglutarate dehydrogenase E2 component (dihydrolipoamide succinyltransferase): sucB.
alpha-D-Glucose 6-phosphate <=> beta-D-Fructose 6-phosphate (R02740, EC 5.3.1.9). Catalysed by glucose-6-phosphate isomerase: pgi, NMBNZ0533_1911.
L-Serine => Ammonia + Pyruvate. L-Serine <=> Pyruvate + Ammonia (R00220, EC 4.3.1.17, 4.3.1.19). Catalysed by L-serine dehydratase: sdaA (NMBNZ0533_0217); threonine dehydratase: ilvA (NMBNZ0533_0927).
D-Gluconic acid => 6-Phospho-D-gluconate. ATP + D-Gluconic acid <=> ADP + 6-Phospho-D-gluconate (R01737, EC 2.7.1.12). Catalysed by gluconokinase: gntK (NMBNZ0533_1960).
Formaldehyde => Formate. S-Formylglutathione + H2O <=> Formate + Glutathione (R00527, EC 3.1.2.12). Catalysed by S-formylglutathione hydrolase: fghA (NMBNZ0533_1294).
Formaldehyde => Formate. S-(Hydroxymethyl)glutathione + NAD+ <=> S-Formylglutathione + NADH + H+ (R06983, EC 1.1.1.284). Catalysed by S-(hydroxymethyl)glutathione dehydrogenase / alcohol dehydrogenase: adhC (NMBNZ0533_1293).

## Modules complete in this genome
Cysteine biosynthesis, serine => cysteine (M00021)
Citrate cycle, first carbon oxidation, oxaloacetate => 2-oxoglutarate (M00010)
Citrate cycle, second carbon oxidation, 2-oxoglutarate => oxaloacetate (M00011)
Glycolysis, core module involving three-carbon compounds (M00002)
Pentose phosphate pathway (Pentose phosphate cycle) (M00004)
PRPP biosynthesis, ribose-5P => PRPP (M00005)
Pentose phosphate pathway, oxidative phase, glucose-6P => ribulose-5P (M00006)
Pentose phosphate pathway, non-oxidative phase, fructose-6P => ribose-5P (M00007)
Entner-Doudoroff pathway, glucose-6P => glyceraldehyde-3P + pyruvate (M00008)
Citrate cycle (TCA cycle, Krebs cycle) (M00009)
Glycine cleavage system (M00621)
Phosphate acetyltransferase-acetate kinase pathway, acetyl-CoA => acetate (M00579)
Pyruvate oxidation, pyruvate => acetyl-CoA (M00307)
Methylcitrate cycle (M00982)
